Histidine metabolism - Corynebacterium sp. NML98-0116
KEGG pathway corn00340
Organism: Corynebacterium sp. NML98-0116 (Prokaryotes > Bacteria > Actinomycetota > Corynebacterium)
Genes are placed on KEGG's reference pathway by orthology. The organism may not use every step.
Only part of this genome's gene assignments is listed here.
Class: Metabolism > Amino acid metabolism

Histidine biosynthesis, PRPP => histidine (module M00026, complete in this genome)
1) 5-Phospho-alpha-D-ribose 1-diphosphate <=> 1-(5-Phospho-D-ribosyl)-ATP. 1-(5-Phospho-D-ribosyl)-ATP + Diphosphate <=> ATP + 5-Phospho-alpha-D-ribose 1-diphosphate (R01071, EC 2.4.2.17). Catalysed by ATP phosphoribosyltransferase: BJP05_05065.
2) 1-(5-Phospho-D-ribosyl)-ATP => Phosphoribosyl-AMP. 1-(5-Phospho-D-ribosyl)-ATP + H2O <=> Phosphoribosyl-AMP + Diphosphate (R04035, EC 3.6.1.31). Catalysed by phosphoribosyl-ATP pyrophosphohydrolase: BJP05_05060.
3) Phosphoribosyl-AMP => 5-(5-Phospho-D-ribosylaminoformimino)-1-(5-phosphoribosyl)-imidazole-4-carboxamide. Phosphoribosyl-AMP + H2O <=> 5-(5-Phospho-D-ribosylaminoformimino)-1-(5-phosphoribosyl)-imidazole-4-carboxamide (R04037, EC 3.5.4.19). Catalysed by phosphoribosyl-AMP cyclohydrolase: BJP05_03795.
4) 5-(5-Phospho-D-ribosylaminoformimino)-1-(5-phosphoribosyl)-imidazole-4-carboxamide <=> N-(5'-Phospho-D-1'-ribulosylformimino)-5-amino-1-(5''-phospho-D-ribosyl)-4-imidazolecarboxamide (R04640, EC 5.3.1.16). Catalysed by phosphoribosyl isomerase A: BJP05_03780.
5) N-(5'-Phospho-D-1'-ribulosylformimino)-5-amino-1-(5''-phospho-D-ribosyl)-4-imidazolecarboxamide => D-erythro-1-(Imidazol-4-yl)glycerol 3-phosphate. N-(5'-Phospho-D-1'-ribulosylformimino)-5-amino-1-(5''-phospho-D-ribosyl)-4-imidazolecarboxamide + L-Glutamine <=> D-erythro-1-(Imidazol-4-yl)glycerol 3-phosphate + 1-(5'-Phosphoribosyl)-5-amino-4-imidazolecarboxamide + L-Glutamate (R04558, EC 4.3.2.10). Catalysed by imidazole glycerol-phosphate synthase subunit HisF: BJP05_03790; imidazole glycerol-phosphate synthase subunit HisH: BJP05_03775.
6) D-erythro-1-(Imidazol-4-yl)glycerol 3-phosphate => 3-(Imidazol-4-yl)-2-oxopropyl phosphate. D-erythro-1-(Imidazol-4-yl)glycerol 3-phosphate <=> 3-(Imidazol-4-yl)-2-oxopropyl phosphate + H2O (R03457, EC 4.2.1.19). Catalysed by imidazoleglycerol-phosphate dehydratase: BJP05_03765.
7) 3-(Imidazol-4-yl)-2-oxopropyl phosphate <=> L-Histidinol phosphate. L-Histidinol phosphate + 2-Oxoglutarate <=> 3-(Imidazol-4-yl)-2-oxopropyl phosphate + L-Glutamate (R03243, EC 2.6.1.9). Catalysed by histidinol-phosphate aminotransferase: BJP05_03760, BJP05_06915.
8) L-Histidinol phosphate => L-Histidinol. L-Histidinol phosphate + H2O <=> L-Histidinol + Orthophosphate (R03013, EC 3.1.3.15). Catalysed by histidinol-phosphatase: BJP05_07540.
9) L-Histidinol => L-Histidinal. L-Histidinol + NAD+ <=> L-Histidinal + NADH + H+ (R03012, EC 1.1.1.23). Catalysed by histidinol dehydrogenase: BJP05_03755.
10) L-Histidinal => L-Histidine. L-Histidinal + H2O + NAD+ <=> L-Histidine + NADH + H+ (R01163, EC 1.1.1.23). Catalysed by histidinol dehydrogenase: BJP05_03755.

Modules complete in this genome
Histidine biosynthesis, PRPP => histidine (M00026)
